One subsystem of output_orthofinder_from_creinhardtii (svooss/iSO1949_N_oceanica-GEM), a genome-scale metabolic model of Chlamydomonas reinhardtii: 8 reactions and 10 genes.

reaction | equation | compartment | EC | gene rule | PMID
L-Cysteine:2-oxoglutarate aminotransferase | L-Cysteine + 2-Oxoglutarate <-> Mercaptopyruvate + L-Glutamate | mitochondria | 2.6.1.1, 2.6.1.3 | Cre02.g097900.t1.2 or Cre09.g387726.t1.1 or Cre06.g257950.t1.2 or Cre02.g147302.t1.1 | -
3-Mercaptopyruvate:sulfite sulfurtransferase | Mercaptopyruvate + HSO3- <-> Thiosulfate + Pyruvate | mitochondria | - | Cre13.g607050.t1.2 | -
O3-Acetyl-L-serine acetate-lyase (adding hydrogen sulfide), mitochondria | O-Acetyl-L-serine + Thiosulfate -> S-Sulfo-L-cysteine + Acetate + H+ | mitochondria | 2.5.1.47 | Cre16.g685550.t1.2 or Cre03.g172850.t1.2 or Cre08.g367600.t1.2 | -
O3-Acetyl-L-serine acetate-lyase (adding hydrogen sulfide), cytosol | O-Acetyl-L-serine + Thiosulfate -> S-Sulfo-L-cysteine + Acetate + H+ | cytosol | 2.5.1.47 | Cre16.g664250.t1.2 or Cre16.g685550.t1.2 or Cre03.g172850.t1.2 or Cre08.g367600.t1.2 or Cre03.g144627.t1.1 | -
O3-Acetyl-L-serine acetate-lyase (adding hydrogen sulfide), chloroplast | O-Acetyl-L-serine + Thiosulfate -> S-Sulfo-L-cysteine + Acetate + H+ | chloroplast | 2.5.1.47 | Cre16.g685550.t1.2 or Cre03.g172850.t1.2 or Cre03.g144627.t1.1 | -
O-Succinyl-L-homoserine succinate-lyase (adding cysteine) | O-Succinyl-L-homoserine + L-Cysteine -> L-Cystathionine + Succinate + H+ | chloroplast | 2.5.1.48 | Cre03.g144627.t1.1 | -
O-succinyl-L-homoserine succinate-lyase (adding hydrogen sulfide) | O-Succinyl-L-homoserine + Hydrogen sulfide -> L-Homocysteine + Succinate | chloroplast | 2.5.1.-, 2.5.1.48 | Cre03.g144627.t1.1 | -
O-Succinyl-L-homoserine succinate-lyase (deaminating;2-oxobutanoate-forming) | O-Succinyl-L-homoserine + H2O -> 2-Oxobutanoate + Succinate + Ammonium + H+ | chloroplast | 2.5.1.48, 4.2.99.9, 4.3.1 | Cre03.g144627.t1.1 | -

Subsystem: Cysteine and methionine metabolism